EMBL GEMs Ureibacillus thermosphaericus str Thermo BF: Transport, Inner Membrane
Organism: Ureibacillus thermosphaericus str Thermo BF
93 reactions and 42 genes.
The model file names no subsystems; reactions are grouped by the subsystem or pathway that their identifiers have in BiGG, VMH, KEGG or MetaCyc, so a group may be only a fragment of its pathway.

1. 1,2 diacylglycerol transport via flipping (periplasm to cytoplasm, n-C12:0)
   1,2-Diacyl-sn-glycerol (didodecanoyl, n-C12:0) [periplasm] -> 1,2-Diacyl-sn-glycerol (didodecanoyl, n-C12:0) [cytosol]

2. 1,2 diacylglycerol transport via flipping (periplasm to cytoplasm, n-C14:0)
   1,2-Diacyl-sn-glycerol (ditetradecanoyl, n-C14:0) [periplasm] -> 1,2-Diacyl-sn-glycerol (ditetradecanoyl, n-C14:0) [cytosol]

3. 1,2 diacylglycerol transport via flipping (periplasm to cytoplasm, n-C14:1)
   1,2-Diacyl-sn-glycerol (ditetradec-7-enoyl, n-C14:1) [periplasm] -> 1,2-Diacyl-sn-glycerol (ditetradec-7-enoyl, n-C14:1) [cytosol]

4. 1,2 diacylglycerol transport via flipping (periplasm to cytoplasm, n-C16:0)
   1,2-Diacyl-sn-glycerol (dihexadecanoyl, n-C16:0) [periplasm] -> 1,2-Diacyl-sn-glycerol (dihexadecanoyl, n-C16:0) [cytosol]

5. 1,2 diacylglycerol transport via flipping (periplasm to cytoplasm, n-C16:1)
   1,2-Diacyl-sn-glycerol (dihexadec-9-enoyl, n-C16:1) [periplasm] -> 1,2-Diacyl-sn-glycerol (dihexadec-9-enoyl, n-C16:1) [cytosol]

6. 1,2 diacylglycerol transport via flipping (periplasm to cytoplasm, n-C18:0)
   1,2-Diacyl-sn-glycerol (dioctadecanoyl, n-C18:0) [periplasm] -> 1,2-Diacyl-sn-glycerol (dioctadecanoyl, n-C18:0) [cytosol]

7. 2-Acyl-sn-glycero-3-phosphoethanolamine (n-C12:0) transporter via facilitated diffusion (periplasm)
   2-Acyl-sn-glycero-3-phosphoethanolamine (n-C12:0) [periplasm] -> 2-Acyl-sn-glycero-3-phosphoethanolamine (n-C12:0) [cytosol]

8. 2-Acyl-sn-glycero-3-phosphoethanolamine (n-C14:0) transporter via facilitated diffusion (periplasm)
   2-Acyl-sn-glycero-3-phosphoethanolamine (n-C14:0) [periplasm] -> 2-Acyl-sn-glycero-3-phosphoethanolamine (n-C14:0) [cytosol]

9. 2-Acyl-sn-glycero-3-phosphoethanolamine (n-C14:1) transporter via facilitated diffusion (periplasm)
   2-Acyl-sn-glycero-3-phosphoethanolamine (n-C14:1) [periplasm] -> 2-Acyl-sn-glycero-3-phosphoethanolamine (n-C14:1) [cytosol]

10. 2-Acyl-sn-glycero-3-phosphoethanolamine (n-C16:0) transporter via facilitated diffusion (periplasm)
   2-Acyl-sn-glycero-3-phosphoethanolamine (n-C16:0) [periplasm] -> 2-Acyl-sn-glycero-3-phosphoethanolamine (n-C16:0) [cytosol]

11. 2-Acyl-sn-glycero-3-phosphoethanolamine (n-C16:1) transporter via facilitated diffusion (periplasm)
   2-Acyl-sn-glycero-3-phosphoethanolamine (n-C16:1) [periplasm] -> 2-Acyl-sn-glycero-3-phosphoethanolamine (n-C16:1) [cytosol]

12. 2-Acyl-sn-glycero-3-phosphoethanolamine (n-C18:0) transporter via facilitated diffusion (periplasm)
   2-Acyl-sn-glycero-3-phosphoethanolamine (n-C18:0) [periplasm] -> 2-Acyl-sn-glycero-3-phosphoethanolamine (n-C18:0) [cytosol]

13. 2-Acyl-sn-glycero-3-phosphoglycerol (n-C12:0) transporter via facilitated diffusion (periplasm)
   2-Acyl-sn-glycero-3-phosphoglycerol (n-C12:0) [periplasm] -> 2-Acyl-sn-glycero-3-phosphoglycerol (n-C12:0) [cytosol]

14. 2-Acyl-sn-glycero-3-phosphoglycerol (n-C14:0) transporter via facilitated diffusion (periplasm)
   2-Acyl-sn-glycero-3-phosphoglycerol (n-C14:0) [periplasm] -> 2-Acyl-sn-glycero-3-phosphoglycerol (n-C14:0) [cytosol]

15. 2-Acyl-sn-glycero-3-phosphoglycerol (n-C16:1) transporter via facilitated diffusion (periplasm)
   2-Acyl-sn-glycero-3-phosphoglycerol (n-C16:1) [periplasm] -> 2-Acyl-sn-glycero-3-phosphoglycerol (n-C16:1) [cytosol]

16. 2-Acyl-sn-glycero-3-phosphoglycerol (n-C18:0) transporter via facilitated diffusion (periplasm)
   2-Acyl-sn-glycero-3-phosphoglycerol (n-C18:0) [periplasm] -> 2-Acyl-sn-glycero-3-phosphoglycerol (n-C18:0) [cytosol]

17. 2-Acyl-sn-glycero-3-phosphoglycerol (n-C18:1) transporter via facilitated diffusion (periplasm)
   2-Acyl-sn-glycero-3-phosphoglycerol (n-C18:1) [periplasm] -> 2-Acyl-sn-glycero-3-phosphoglycerol (n-C18:1) [cytosol]

18. 4-hydroxybenzoaldehyde transport in via proton symport  (periplasm)
   H+ [periplasm] + 4-Hydroxybenzaldehyde [periplasm] -> H+ [cytosol] + 4-Hydroxybenzaldehyde [cytosol]

19. 4 hydroxyphenylacetate transport in via proton symport periplasm
   H+ [periplasm] + 4-Hydroxyphenylacetate [periplasm] -> H+ [cytosol] + 4-Hydroxyphenylacetate [cytosol]
   Genes: WP_016837123.1

20. Acetoacetate transport via proton symport  (periplasm)
   Acetoacetate [periplasm] + H+ [periplasm] <-> Acetoacetate [cytosol] + H+ [cytosol]
   Genes: WP_016839537.1

21. L-alanine transport in via proton symport (periplasm)
   L-Alanine [periplasm] + H+ [periplasm] -> L-Alanine [cytosol] + H+ [cytosol]
   Genes: WP_016836890.1

22. L-arabinose transport via proton antiport (periplasm)
   L-Arabinose [cytosol] + H+ [periplasm] -> H+ [cytosol] + L-Arabinose [periplasm]
   Genes: WP_016838888.1

23. L-arginine transport via ABC system (periplasm), EC 3.6.3.21
   ATP [cytosol] + H2O [cytosol] + L-Arginine [periplasm] -> ADP [cytosol] + L-Arginine [cytosol] + H+ [cytosol] + Phosphate [cytosol]
   Genes: WP_016837228.1 and WP_016838687.1

24. L-aspartate transport in via proton symport (periplasm)
   L-Aspartate [periplasm] + H+ [periplasm] -> L-Aspartate [cytosol] + H+ [cytosol]
   Genes: WP_016836749.1

25. Beta-alanine transport in via proton symport (periplasm)
   Beta-Alanine [periplasm] + H+ [periplasm] -> Beta-Alanine [cytosol] + H+ [cytosol]
   Genes: WP_016836890.1

26. Butyrate transport via proton symport, reversible (periplasm)
   Butyrate (n-C4:0) [periplasm] + H+ [periplasm] <-> Butyrate (n-C4:0) [cytosol] + H+ [cytosol]
   Genes: WP_016839537.1

27. Benzaldehyde transport in via proton symport (periplasm)
   H+ [periplasm] + Benzaldehyde [periplasm] -> H+ [cytosol] + Benzaldehyde [cytosol]

28. Benzoate transport in via proton symport (periplasm)
   H+ [periplasm] + Benzoate [periplasm] -> H+ [cytosol] + Benzoate [cytosol]
   Genes: WP_016838345.1

29. Catechol transport via diffusion   periplasm
   Catechol [periplasm] <-> Catechol [cytosol]

30. CO2 transporter via diffusion (periplasm)
   CO2 [periplasm] <-> CO2 [cytosol]
   Genes: none (spontaneous)

31. Cobalt transport out via proton antiporter (periplasm)
   Co2+ [cytosol] + H+ [periplasm] + Potassium [periplasm] -> H+ [cytosol] + Potassium [cytosol] + Co2+ [periplasm]

32. Chromate transport via ABC system (periplasm)
   ATP [cytosol] + H2O [cytosol] + Chromate [periplasm] -> ADP [cytosol] + H+ [cytosol] + Phosphate [cytosol] + Chromate [cytosol]
   Genes: WP_016839277.1 and WP_016839280.1 and WP_016839281.1 and WP_040764837.1

33. D-alanine transport in via proton symport (periplasm)
   D-Alanine [periplasm] + H+ [periplasm] -> D-Alanine [cytosol] + H+ [cytosol]
   Genes: WP_016836890.1

34. D-serine transport in via proton symport (periplasm)
   H+ [periplasm] + D-Serine [periplasm] -> H+ [cytosol] + D-Serine [cytosol]
   Genes: WP_016836890.1

35. Ethanol reversible transport via diffusion (periplasm)
   Ethanol [periplasm] <-> Ethanol [cytosol]
   Genes: none (spontaneous)

36. Fatty-acid--CoA ligase (isovalerate transport via vectoral Co-A coupling)
   ATP [cytosol] + Coenzyme A [cytosol] + H+ [periplasm] + 3-Methylbutanoic acid [periplasm] -> AMP [cytosol] + H+ [cytosol] + Diphosphate [cytosol] + Isovaleryl-CoA [cytosol]

37. Iron (II) transport via ABC system (GTP) (periplasm)
   GTP [cytosol] + H2O [cytosol] + Fe2+ [periplasm] -> Fe2+ [cytosol] + GDP [cytosol] + H+ [cytosol] + Phosphate [cytosol]
   Genes: WP_016838560.1

38. Iron (III) transport via ABC system (GTP) (periplasm)
   GTP [cytosol] + H2O [cytosol] + Fe3+ [periplasm] -> Fe3+ [cytosol] + GDP [cytosol] + H+ [cytosol] + Phosphate [cytosol]
   Genes: WP_016838560.1

39. L-glutamine transport via ABC system (periplasm), EC 3.6.3.21
   ATP [cytosol] + H2O [cytosol] + L-Glutamine [periplasm] -> ADP [cytosol] + L-Glutamine [cytosol] + H+ [cytosol] + Phosphate [cytosol]
   Genes: WP_016837228.1 and WP_016838687.1

40. L-glutamate transport via proton symport, reversible (periplasm)
   L-Glutamate [periplasm] + H+ [periplasm] <-> L-Glutamate [cytosol] + H+ [cytosol]
   Genes: WP_016836749.1

41. Glycerol transport via channel (periplasm)
   Glycerol [cytosol] <-> Glycerol [periplasm]
   Genes: none (spontaneous)

42. Glycine transport in via proton symport (periplasm)
   Glycine [periplasm] + H+ [periplasm] -> Glycine [cytosol] + H+ [cytosol]
   Genes: WP_016836890.1

43. H2O transport via diffusion (periplasm)
   H2O [periplasm] <-> H2O [cytosol]
   Genes: none (spontaneous)

44. Hexanoate transport via proton symport, reversible (periplasm)
   H+ [periplasm] + Hexanoate (n-C6:0) [periplasm] <-> H+ [cytosol] + Hexanoate (n-C6:0) [cytosol]
   Genes: WP_016839537.1

45. L-histidine transport via ABC system (periplasm), EC 3.6.3.21
   ATP [cytosol] + H2O [cytosol] + L-Histidine [periplasm] -> ADP [cytosol] + H+ [cytosol] + L-Histidine [cytosol] + Phosphate [cytosol]
   Genes: WP_016837228.1 and WP_016838687.1

46. L-isoleucine transport via ABC system (periplasm)
   ATP [cytosol] + H2O [cytosol] + L-Isoleucine [periplasm] -> ADP [cytosol] + H+ [cytosol] + L-Isoleucine [cytosol] + Phosphate [cytosol]
   Genes: (WP_016837115.1 and WP_016838514.1 and WP_016839638.1 and WP_026019165.1 and WP_040764918.1) or (WP_016837800.1 and WP_016837801.1 and WP_016837803.1 and WP_016838514.1 and WP_040764502.1)

47. L-alanyl-L-glutamate transport in via proton symport (periplasm)
   L-alanine-L-glutamate [periplasm] + H+ [periplasm] -> L-alanine-L-glutamate [cytosol] + H+ [cytosol]
   Genes: WP_016838354.1

48. L-leucine transport via ABC system (periplasm)
   ATP [cytosol] + H2O [cytosol] + L-Leucine [periplasm] -> ADP [cytosol] + H+ [cytosol] + L-Leucine [cytosol] + Phosphate [cytosol]
   Genes: (WP_016837115.1 and WP_016838514.1 and WP_016839638.1 and WP_026019165.1 and WP_040764918.1) or (WP_016837800.1 and WP_016837801.1 and WP_016837803.1 and WP_016838514.1 and WP_040764502.1)

49. Methanol reversible transport via diffusion (periplasm)
   Methanol [periplasm] <-> Methanol [cytosol]
   Genes: none (spontaneous)

50. Methanesulfonate transport via ABC system (periplasm)
   ATP [cytosol] + H2O [cytosol] + Methanesulfonate [periplasm] -> ADP [cytosol] + H+ [cytosol] + Methanesulfonate [cytosol] + Phosphate [cytosol]
   Genes: WP_016837853.1 and WP_016837855.1 and WP_026019033.1

51. Nickel transport out via antiport (periplasm)
   Nickel [cytosol] + H+ [periplasm] + Potassium [periplasm] -> H+ [cytosol] + Potassium [cytosol] + Nickel [periplasm]

52. Oxalate:Formate antiporter (periplasm)
   Formate [cytosol] + Oxalate [periplasm] <-> Oxalate [cytosol] + Formate [periplasm]

53. Phosphatidate transport via ABC system (n-C12:0, periplasm)
   ATP [cytosol] + H2O [cytosol] + 1,2-didodecanoyl-sn-glycerol 3-phosphate [cytosol] -> ADP [cytosol] + H+ [cytosol] + Phosphate [cytosol] + 1,2-didodecanoyl-sn-glycerol 3-phosphate [periplasm]
   Genes: WP_016837679.1 or WP_016837862.1 or WP_016839508.1

54. Phosphatidate transport via ABC system (n-C14:0, periplasm)
   ATP [cytosol] + H2O [cytosol] + 1,2-ditetradecanoyl-sn-glycerol 3-phosphate [cytosol] -> ADP [cytosol] + H+ [cytosol] + Phosphate [cytosol] + 1,2-ditetradecanoyl-sn-glycerol 3-phosphate [periplasm]
   Genes: WP_016837679.1 or WP_016837862.1 or WP_016839508.1

55. Phosphatidate transport via ABC system (n-C14:1, periplasm)
   ATP [cytosol] + H2O [cytosol] + 1,2-ditetradec-7-enoyl-sn-glycerol 3-phosphate [cytosol] -> ADP [cytosol] + H+ [cytosol] + Phosphate [cytosol] + 1,2-ditetradec-7-enoyl-sn-glycerol 3-phosphate [periplasm]
   Genes: WP_016837679.1 or WP_016837862.1 or WP_016839508.1

56. Phosphatidate transport via ABC system (n-C16:0, periplasm)
   ATP [cytosol] + H2O [cytosol] + 1,2-dihexadecanoyl-sn-glycerol 3-phosphate [cytosol] -> ADP [cytosol] + H+ [cytosol] + Phosphate [cytosol] + 1,2-dihexadecanoyl-sn-glycerol 3-phosphate [periplasm]
   Genes: WP_016837679.1 or WP_016837862.1 or WP_016839508.1

57. Phosphatidate transport via ABC system (n-C16:1, periplasm)
   ATP [cytosol] + H2O [cytosol] + 1,2-dihexadec-9-enoyl-sn-glycerol 3-phosphate [cytosol] -> ADP [cytosol] + H+ [cytosol] + Phosphate [cytosol] + 1,2-dihexadec-9-enoyl-sn-glycerol 3-phosphate [periplasm]
   Genes: WP_016837679.1 or WP_016837862.1 or WP_016839508.1

58. Phosphatidate transport via ABC system (n-C18:0, periplasm)
   ATP [cytosol] + H2O [cytosol] + 1,2-dioctadecanoyl-sn-glycerol 3-phosphate [cytosol] -> ADP [cytosol] + H+ [cytosol] + Phosphate [cytosol] + 1,2-dioctadecanoyl-sn-glycerol 3-phosphate [periplasm]
   Genes: WP_016837679.1 or WP_016837862.1 or WP_016839508.1

59. Phosphatidylethanolamine transport via ABC system (n-C12:0, periplasm)
   ATP [cytosol] + H2O [cytosol] + Phosphatidylethanolamine (didodecanoyl, n-C12:0) [cytosol] -> ADP [cytosol] + H+ [cytosol] + Phosphate [cytosol] + Phosphatidylethanolamine (didodecanoyl, n-C12:0) [periplasm]
   Genes: WP_016837679.1 or WP_016837862.1 or WP_016839508.1 or WP_016839649.1

60. Phosphatidylethanolamine transport via ABC system (n-C14:0, periplasm)
   ATP [cytosol] + H2O [cytosol] + Phosphatidylethanolamine (ditetradecanoyl, n-C14:0) [cytosol] -> ADP [cytosol] + H+ [cytosol] + Phosphate [cytosol] + Phosphatidylethanolamine (ditetradecanoyl, n-C14:0) [periplasm]
   Genes: WP_016837679.1 or WP_016837862.1 or WP_016839508.1

61. Phosphatidylethanolamine transport via ABC system (n-C14:1, periplasm)
   ATP [cytosol] + H2O [cytosol] + Phosphatidylethanolamine (ditetradec-7-enoyl, n-C14:1) [cytosol] -> ADP [cytosol] + H+ [cytosol] + Phosphate [cytosol] + Phosphatidylethanolamine (ditetradec-7-enoyl, n-C14:1) [periplasm]
   Genes: WP_016837679.1 or WP_016837862.1 or WP_016839508.1

62. Phosphatidylethanolamine transport via ABC system (n-C16:0, periplasm)
   ATP [cytosol] + H2O [cytosol] + Phosphatidylethanolamine (dihexadecanoyl, n-C16:0) [cytosol] -> ADP [cytosol] + H+ [cytosol] + Phosphate [cytosol] + Phosphatidylethanolamine (dihexadecanoyl, n-C16:0) [periplasm]
   Genes: WP_016837679.1 or WP_016837862.1 or WP_016839508.1 or WP_016839649.1

63. Phosphatidylethanolamine transport via ABC system (n-C16:1, periplasm)
   ATP [cytosol] + H2O [cytosol] + Phosphatidylethanolamine (dihexadec-9enoyl, n-C16:1) [cytosol] -> ADP [cytosol] + H+ [cytosol] + Phosphate [cytosol] + Phosphatidylethanolamine (dihexadec-9enoyl, n-C16:1) [periplasm]
   Genes: WP_016837679.1 or WP_016837862.1 or WP_016839508.1 or WP_016839649.1

64. Phosphatidylethanolamine transport via ABC system (n-C18:0, periplasm)
   ATP [cytosol] + H2O [cytosol] + Phosphatidylethanolamine (dioctadecanoyl, n-C18:0) [cytosol] -> ADP [cytosol] + H+ [cytosol] + Phosphate [cytosol] + Phosphatidylethanolamine (dioctadecanoyl, n-C18:0) [periplasm]
   Genes: WP_016837679.1 or WP_016837862.1 or WP_016839508.1 or WP_016839649.1

65. Phosphatidylglycerol transport via ABC system (n-C12:0, periplasm)
   ATP [cytosol] + H2O [cytosol] + Phosphatidylglycerol (didodecanoyl, n-C12:0) [cytosol] -> ADP [cytosol] + H+ [cytosol] + Phosphate [cytosol] + Phosphatidylglycerol (didodecanoyl, n-C12:0) [periplasm]
   Genes: WP_016837679.1 or WP_016837862.1 or WP_016839508.1

66. Phosphatidylglycerol transport via ABC system (n-C14:0, periplasm)
   ATP [cytosol] + H2O [cytosol] + Phosphatidylglycerol (ditetradecanoyl, n-C14:0) [cytosol] -> ADP [cytosol] + H+ [cytosol] + Phosphate [cytosol] + Phosphatidylglycerol (ditetradecanoyl, n-C14:0) [periplasm]
   Genes: WP_016837679.1 or WP_016837862.1 or WP_016839508.1

67. Phosphatidylglycerol transport via ABC system (n-C16:1, periplasm)
   ATP [cytosol] + H2O [cytosol] + Phosphatidylglycerol (dihexadec-9-enoyl, n-C16:1) [cytosol] -> ADP [cytosol] + H+ [cytosol] + Phosphate [cytosol] + Phosphatidylglycerol (dihexadec-9-enoyl, n-C16:1) [periplasm]
   Genes: WP_016837679.1 or WP_016837862.1 or WP_016839508.1

68. Phosphatidylglycerol transport via ABC system (n-C18:1, periplasm)
   ATP [cytosol] + H2O [cytosol] + Phosphatidylglycerol (dioctadec-11-enoyl, n-C18:1) [cytosol] -> ADP [cytosol] + H+ [cytosol] + Phosphate [cytosol] + Phosphatidylglycerol (dioctadec-11-enoyl, n-C18:1) [periplasm]
   Genes: WP_016837679.1 or WP_016837862.1 or WP_016839508.1

69. Phosphatidylglycerophosphate transport via ABC system (n-C18:0, periplasm)
   ATP [cytosol] + H2O [cytosol] + Phosphatidylglycerophosphate (dioctadecanoyl, n-C18:0) [cytosol] -> ADP [cytosol] + H+ [cytosol] + Phosphate [cytosol] + Phosphatidylglycerophosphate (dioctadecanoyl, n-C18:0) [periplasm]
   Genes: WP_016837679.1 or WP_016837862.1 or WP_016839508.1 or WP_016839649.1

70. Phosphatidylglycerophosphate transport via ABC system (n-C18:1, periplasm)
   ATP [cytosol] + H2O [cytosol] + Phosphatidylglycerophosphate (dioctadec-11-enoyl, n-C18:1) [cytosol] -> ADP [cytosol] + H+ [cytosol] + Phosphate [cytosol] + Phosphatidylglycerophosphate (dioctadec-11-enoyl, n-C18:1) [periplasm]
   Genes: WP_016837679.1 or WP_016837862.1 or WP_016839508.1 or WP_016839649.1

71. Protoheme transport via ABC system (periplasm), EC 3.6.3.41
   ATP [cytosol] + H2O [cytosol] + Protoheme [cytosol] -> ADP [cytosol] + H+ [cytosol] + Phosphate [cytosol] + Protoheme [periplasm]
   Genes: WP_016838389.1 and WP_016838393.1 and WP_016838394.1

72. Phosphate transport in via three Na+ symporter (periplasm)
   3 Sodium [periplasm] + Phosphate [periplasm] -> 3 Sodium [cytosol] + Phosphate [cytosol]
   Genes: WP_016839129.1

73. H+/Propionate symporter (periplasm)
   H+ [periplasm] + Propionate (n-C3:0) [periplasm] -> H+ [cytosol] + Propionate (n-C3:0) [cytosol]

74. L-serine via sodium symport (periplasm)
   Sodium [periplasm] + L-Serine [periplasm] -> Sodium [cytosol] + L-Serine [cytosol]
   Genes: WP_016837939.1

75. Shikimate transport in via proton symport (periplasm)
   H+ [periplasm] + Shikimate [periplasm] -> H+ [cytosol] + Shikimate [cytosol]
   Genes: WP_016838130.1

76. Sulfite transport via ABC system (periplasm)
   ATP [cytosol] + H2O [cytosol] + Sulfite [periplasm] -> ADP [cytosol] + H+ [cytosol] + Phosphate [cytosol] + Sulfite [cytosol]
   Genes: WP_016839277.1 and WP_016839280.1 and WP_016839281.1 and WP_040764837.1

77. Taurine transport via ABC system (periplasm), EC 3.6.3.36
   ATP [cytosol] + H2O [cytosol] + Taurine [periplasm] -> ADP [cytosol] + H+ [cytosol] + Phosphate [cytosol] + Taurine [cytosol]
   Genes: WP_016837853.1 and WP_016837855.1 and WP_026019033.1

78. L-threonine transport via ABC system (periplasm)
   ATP [cytosol] + H2O [cytosol] + L-Threonine [periplasm] -> ADP [cytosol] + H+ [cytosol] + Phosphate [cytosol] + L-Threonine [cytosol]
   Genes: WP_016837800.1 and WP_016837801.1 and WP_016837803.1 and WP_016838514.1 and WP_040764502.1

79. L-threonine reversible transport via proton symport (periplasm)
   H+ [periplasm] + L-Threonine [periplasm] <-> H+ [cytosol] + L-Threonine [cytosol]

80. L-threonine  via sodium symport (periplasm)
   Sodium [periplasm] + L-Threonine [periplasm] -> Sodium [cytosol] + L-Threonine [cytosol]
   Genes: WP_016837939.1

81. UHBZ1t LPAREN pp RPAREN
   H+ [periplasm] + 4-Hydroxybenzoate [periplasm] <-> 4-Hydroxybenzoate [cytosol] + H+ [cytosol]

82. L-valine transport via ABC system (periplasm)
   ATP [cytosol] + H2O [cytosol] + L-Valine [periplasm] -> ADP [cytosol] + H+ [cytosol] + Phosphate [cytosol] + L-Valine [cytosol]
   Genes: (WP_016837115.1 and WP_016838514.1 and WP_016839638.1 and WP_026019165.1 and WP_040764918.1) or (WP_016837800.1 and WP_016837801.1 and WP_016837803.1 and WP_016838514.1 and WP_040764502.1)

83. L-cysteine uptake via ABC system (periplasm), EC 3.6.3.21
   ATP [cytosol] + H2O [cytosol] + L-Cysteine [periplasm] -> ADP [cytosol] + L-Cysteine [cytosol] + H+ [cytosol] + Phosphate [cytosol]
   Genes: WP_016837228.1 and WP_016837229.1 and WP_016837281.1

84. L-cysteine export via facilitated transport
   L-Cysteine [cytosol] -> L-Cysteine [periplasm]
   Genes: WP_040764530.1

85. D-arabinose transport via proton symport (periplasm)
   H+ [periplasm] + D Arabinose [periplasm] -> H+ [cytosol] + D Arabinose [cytosol]

86. D-arabinose transport via proton antiport (periplasm)
   H+ [periplasm] + D Arabinose [cytosol] -> H+ [cytosol] + D Arabinose [periplasm]
   Genes: WP_016838888.1 or WP_026019150.1

87. Lactose transport via proton aniport (periplasm)
   Lactose [cytosol] + H+ [periplasm] -> H+ [cytosol] + Lactose [periplasm]
   Genes: WP_016838888.1

88. Lactose transport via proton symport (periplasm)
   H+ [periplasm] + Lactose [periplasm] <-> H+ [cytosol] + Lactose [cytosol]

89. L-lysine transport via ABC system (periplasm), EC 3.6.3.21
   ATP [cytosol] + H2O [cytosol] + L-Lysine [periplasm] -> ADP [cytosol] + H+ [cytosol] + L-Lysine [cytosol] + Phosphate [cytosol]
   Genes: WP_016837228.1 and WP_016838687.1

90. L-lysine transport out via proton antiport (cytoplasm to periplasm)
   L-Lysine [cytosol] + H+ [periplasm] -> H+ [cytosol] + L-Lysine [periplasm]
   Genes: WP_016839496.1

91. L-lysine transport in via proton symport (periplasm)
   H+ [periplasm] + L-Lysine [periplasm] -> H+ [cytosol] + L-Lysine [cytosol]
   Genes: WP_016837600.1

92. Melibiose transport in via symport (periplasm)
   H+ [periplasm] + Melibiose [periplasm] -> H+ [cytosol] + Melibiose [cytosol]

93. Melibiose transport in via antiport (periplasm)
   Melibiose [cytosol] + H+ [periplasm] -> H+ [cytosol] + Melibiose [periplasm]
   Genes: WP_016838888.1